Cellular response to anaerobic conditions in Saccharomyces cerevisiae S288C
Subsystem of Model Exported from COBRA Toolbox (hongzhonglu/yeast_GEM_multi_omics_analysis), a genome-scale metabolic model of Saccharomyces cerevisiae S288C. It holds 3 reactions and 2 genes.

1. soluble fumarate reductase
   FADH2 + fumarate ⇌ FAD + H+ + succinate  (cytoplasm)
   Genes: FRD1 [YEL047C]
   Note: model.S(601,351) curated (PR #222)

2. fumarate reductase (FMN)
   FMNH2 + fumarate ⇌ FMN + H+ + succinate  (cytoplasm)
   Genes: FRD1 [YEL047C]
   Note: MetaNetX ID curated (PR #220) | alternative MetaNetX ID MNXR99636 (PR #220) | model.S(601,767) curated (PR #222)

3. succinate:NAD+ oxidoreductase
   fumarate + H+ + NADH → NAD + succinate  (cytoplasm)
   Genes: OSM1 [YJR051W]
   Note: added after new annotation (PR #142) | rxnDirection curated (PR #227)